One subsystem of Path2Models BMID000000140772, a genome-scale metabolic model of Salmonella newport (strain SL254): 14 reactions and 23 genes.
The model assigns no subsystems; reactions are grouped by the KEGG pathway of their KEGG reaction, so a group may be only a fragment of its pathway. Arrows are two-way because the pipeline did not curate directions.

1. UDP-N-acetylmuramoyl-L-alanyl-D-glutamyl-meso-2,6-diaminoheptanedioate:D-alanyl-D-alanine ligase(ADP-forming), EC 6.3.2.10, 6.3.2.15
   H(+) + UDP-N-acetylmuramoyl-L-alanyl-D-glutamyl-6-carboxy-L-lysyl-D-alanyl-D-alanine + ADP + phosphate ⇌ UDP-N-acetylmuramoyl-L-alanyl-D-gamma-glutamyl-meso-2,6-diaminoheptanedioate(4-) + ATP + D-alanyl-D-alanine  (intracellular)
   Genes: SNSL254_A0136 or MetaCyc_GH9O_157_MONOMER

2. D-alanine:D-alanine ligase (ADP-forming), EC 6.3.2.4
   H(+) + D-alanyl-D-alanine + ADP + phosphate ⇌ 2 D-alanine zwitterion + ATP  (intracellular)
   Genes: SNSL254_A0142 or SNSL254_A0422 or MetaCyc_GH9O_163_MONOMER or MetaCyc_GH9O_3205_MONOMER

3. UDP-N-acetylmuramoyl-L-alanyl-D-glutamyl-L-lysine:alanyl-D-alanine ligase (ADP-forming), EC 6.3.2.10
   H(+) + ADP + UDP-N-acetyl-alpha-D-muramoyl-L-alanyl-gamma-D-glutamyl-L-lysyl-D-alanyl-D-alanine + phosphate ⇌ ATP + D-alanyl-D-alanine + UDP-N-acetylmuramoyl-L-alanyl-D-gamma-glutamyl-L-lysine(3-)  (intracellular)
   Genes: SNSL254_A0136

4. UDP-N-acetylmuramoyl-L-alanyl-D-glutamate:(L)-meso-2,6-diaminoheptanedioate gamma-ligase (ADP-forming), EC 6.3.2.13
   H(+) + UDP-N-acetylmuramoyl-L-alanyl-D-gamma-glutamyl-meso-2,6-diaminoheptanedioate(4-) + ADP + phosphate ⇌ ATP + meso-2,6-diaminopimelic acid dizwitterion + UDP-N-acetylmuramoyl-L-alanyl-D-glutamate(4-)  (intracellular)
   Genes: SNSL254_A0135 or MetaCyc_GH9O_156_MONOMER

5. UDP-N-acetylmuramoyl-L-alanine:D-glutamate ligase(ADP-forming), EC 6.3.2.9
   H(+) + ADP + phosphate + UDP-N-acetylmuramoyl-L-alanyl-D-glutamate(4-) ⇌ UDP-N-acetylmuramoyl-L-alaninate(3-) + ATP + D-glutamate  (intracellular)
   Genes: SNSL254_A0138 or MetaCyc_GH9O_159_MONOMER

6. UDP-N-acetylmuramate:L-alanine ligase (ADP-forming), EC 6.3.2.8
   H(+) + UDP-N-acetylmuramoyl-L-alaninate(3-) + ADP + phosphate ⇌ ATP + L-alanine zwitterion + UDP-N-acetyl-alpha-D-muramate  (intracellular)
   Genes: SNSL254_A0141 or MetaCyc_GH9O_162_MONOMER

7. UDP-N-acetylmuramate:NADP+ oxidoreductase, EC 1.1.1.158
   H(+) + NADH(2-) + UDP-N-acetyl-3-O-(1-carboxylatovinyl)-alpha-D-glucosamine ⇌ UDP-N-acetyl-alpha-D-muramate + NAD(+)  (intracellular)
   Genes: SNSL254_A4470

8. UDP-N-acetylmuramate:NADP+ oxidoreductase, EC 1.1.1.158
   H(+) + UDP-N-acetyl-3-O-(1-carboxylatovinyl)-alpha-D-glucosamine + NADPH ⇌ NADP(+) + UDP-N-acetyl-alpha-D-muramate  (intracellular)
   Genes: SNSL254_A4470 or MetaCyc_GH9O_5114_MONOMER

9. undecaprenyl-diphosphate phosphohydrolase, EC 3.6.1.27
   H2O + Undecaprenyl diphosphate ⇌ H(+) + ditrans,octacis-undecaprenyl phosphate + phosphate  (intracellular)
   Genes: SNSL254_A3465 or MetaCyc_GH9O_2623_MONOMER or MetaCyc_GH9O_3990_MONOMER

10. UDPMurAc(oyl-L-Ala-D-gamma-Glu-L-Lys-D-Ala-D-Ala):undecaprenyl-phosphate phospho-N-acetylmuramoyl-pentapeptide-transferase, EC 2.7.8.13
   undecaprenyldiphosphonato-N-acetylmuramoyl-L-alanyl-D-gamma-glutamyl-L-lysyl-D-alanyl-D-alanine + UMP(2-) ⇌ UDP-N-acetyl-alpha-D-muramoyl-L-alanyl-gamma-D-glutamyl-L-lysyl-D-alanyl-D-alanine + ditrans,octacis-undecaprenyl phosphate  (intracellular)
   Genes: SNSL254_A0137

11. UDP-N-acetylmuramoyl-L-alanyl-gamma-D-glutamyl-meso-2,6-diaminopimeloyl-D-alanyl-D-alanine:undecaprenyl-phosphate phospho-N-acetylmuramoyl-pentapeptide-transferase, EC 2.7.8.13
   UDP-N-acetylmuramoyl-L-alanyl-D-glutamyl-6-carboxy-L-lysyl-D-alanyl-D-alanine + ditrans,octacis-undecaprenyl phosphate ⇌ N-acetylmuramoyl-L-alanyl-D-glutamyl-meso-2,6-diaminopimelyl-D-alanyl-D-alanine-diphosphoundecaprenol + UMP(2-)  (intracellular)
   Genes: SNSL254_A0137 or MetaCyc_GH9O_158_MONOMER

12. UDP-N-acetyl-D-glucosamine:undecaprenyl-diphospho-N-acetylmuramoyl-L-alanyl-gamma-D-glutamyl-meso-2,6-diaminopimeloyl-D-alanyl-D-alanine 4-beta-N-acetylglucosaminlytransferase, EC 2.4.1.227
   H(+) + N-acetylmuramoyl-L-alanyl-D-glutamyl-meso-2,6-diaminopimelyl-D-alanyl-D-alanine-diphosphoundecaprenyl-N-acetylglucosamine + UDP ⇌ N-acetylmuramoyl-L-alanyl-D-glutamyl-meso-2,6-diaminopimelyl-D-alanyl-D-alanine-diphosphoundecaprenol + UDP-N-acetyl-alpha-D-glucosamine(2-)  (intracellular)
   Genes: SNSL254_A0140 or MetaCyc_GH9O_161_MONOMER

13. Phosphoenolpyruvate:UDP-N-acetyl-D-glucosamine 1-carboxyvinyl-transferase, EC 2.5.1.7
   UDP-N-acetyl-alpha-D-glucosamine(2-) + phosphoenolpyruvate ⇌ UDP-N-acetyl-3-O-(1-carboxylatovinyl)-alpha-D-glucosamine + phosphate  (intracellular)
   Genes: SNSL254_A3568 or MetaCyc_GH9O_4114_MONOMER

14. UDP-N-acetyl-D-glucosamine:N-acetyl-alpha-D-muramyl(oyl-L-Ala-gamma-D-Glu-L-Lys-D-Ala-D-Ala)-diphosphoundecaprenol 4-beta-N-acetylglucosaminlytransferase, EC 2.4.1.227
   H(+) + undecaprenyldiphosphonato-N-acetyl-(N-acetylglucosaminyl)muramoyl-L-alanyl-gamma-D-glutamyl-L-lysyl-D-alanyl-D-alanine + UDP ⇌ undecaprenyldiphosphonato-N-acetylmuramoyl-L-alanyl-D-gamma-glutamyl-L-lysyl-D-alanyl-D-alanine + UDP-N-acetyl-alpha-D-glucosamine(2-)  (intracellular)
   Genes: SNSL254_A0140 or MetaCyc_GH9O_161_MONOMER

Genes: SNSL254_A0136, MetaCyc_GH9O_157_MONOMER, SNSL254_A0135, MetaCyc_GH9O_156_MONOMER, SNSL254_A0141, MetaCyc_GH9O_162_MONOMER, SNSL254_A0138, MetaCyc_GH9O_159_MONOMER, SNSL254_A0142, SNSL254_A0422, MetaCyc_GH9O_163_MONOMER, MetaCyc_GH9O_3205_MONOMER, SNSL254_A3568, MetaCyc_GH9O_4114_MONOMER, SNSL254_A4470, MetaCyc_GH9O_5114_MONOMER, SNSL254_A3465, MetaCyc_GH9O_2623_MONOMER, MetaCyc_GH9O_3990_MONOMER, SNSL254_A0140, MetaCyc_GH9O_161_MONOMER, SNSL254_A0137, MetaCyc_GH9O_158_MONOMER

Subsystem: Peptidoglycan biosynthesis